Oscillatoria-nigro-viridis (paromita98/RECONSTRUCTION-OF-GENOME-SCALE-METABOLIC-MODEL): glucosinolate biosynthesis from trihomomethionine
Organism: an organism or community that the file does not name
7 reactions and 2 genes.

1. L-Cysteine hydrogen-sulfide-lyase (deaminating; pyruvate-forming) (rxn00566_c0), EC 4.4.1.1, 4.4.1.28
   H2O + L-Cysteine → H+ + NH3 + Pyruvate + H2S  (cytosol)
   Genes: NC_019729_1_3553033_3553962 or NC_019729_1_5587316_5586384

2. L-Cystine L-Cysteine-lyase (deaminating) (rxn01735_c0), EC 4.4.1.13, 4.4.1.6, 4.4.1.8
   H2O + L-Cystine ⇌ NH3 + Pyruvate + Thiocysteine  (cytosol)

3. Cystathionine L-homocysteine-lyase (deaminating) (rxn00950_c0), EC 4.4.1.13, 4.4.1.6, 4.4.1.8
   H2O + Cystathionine → NH3 + Pyruvate + Homocysteine  (cytosol)

4. Selenocystathionine L-homocysteine-lyase (deaminating) (rxn03379_c0), EC 4.4.1.13, 4.4.1.6, 4.4.1.8
   H2O + Selenocystathionine → NH3 + Pyruvate + Selenohomocysteine  (cytosol)

5. S-Alkyl-L-cysteine alkylthiol-lyase (deaminating) (rxn06282_c0), EC 4.4.1.13, 4.4.1.6, 4.4.1.8
   H2O + H+ + S-Alkyl-L-cysteine → NH3 + Pyruvate + Alkyl thiol  (cytosol)

6. RS-CH2-CH(NH3+)COO- thiol-lyase (deaminating) (rxn06404_c0), EC 4.4.1.13, 4.4.1.6, 4.4.1.8
   H2O + H+ + S-Aryl-L-cysteine → NH3 + Pyruvate + RSH  (cytosol)

7. L-cystathionine L-homocysteine-lyase (deaminating; pyruvate-forming) (rxn15166_c0), EC 4.4.1.13, 4.4.1.6, 4.4.1.8
   H2O + (2R)-2-azaniumyl-4-{[(2R)-2-azaniumyl-2-carboxylatoethyl]sulfanyl}butanoate → NH3 + Pyruvate + Homocysteine  (cytosol)

Genes: NC_019729_1_3553033_3553962, NC_019729_1_5587316_5586384